SRR9275499.asm1 (Gibbons-Lab/2021_microbiome_course_data): Purine and Pyrimidine Biosynthesis
Organism: an organism or community that the file does not name
28 reactions and 32 genes.
The model file names no subsystems; reactions are grouped by the subsystem or pathway that their identifiers have in BiGG, VMH, KEGG or MetaCyc, so a group may be only a fragment of its pathway.

1. Adenylosuccinate synthase, EC 6.3.4.4
   L-Aspartate + GTP + IMP -> N6-(1,2-Dicarboxyethyl)-AMP + GDP + 2 H+ + Phosphate  (cytosol)
   Genes: k141_76_7

2. Adenylsuccinate lyase, EC 4.3.2.2
   N6-(1,2-Dicarboxyethyl)-AMP <-> AMP + Fumarate  (cytosol)
   Genes: k141_97_83 or k141_98_143

3. Adenylosuccinate lyase, EC 4.3.2.2
   (S)-2-[5-Amino-1-(5-phospho-D-ribosyl)imidazole-4-carboxamido]succinate <-> 5-Amino-1-(5-Phospho-D-ribosyl)imidazole-4-carboxamide + Fumarate  (cytosol)
   Genes: k141_97_83 or k141_98_143

4. Phosphoribosylaminoimidazolecarboxamide formyltransferase, EC 2.1.2.3
   10-Formyltetrahydrofolate + 5-Amino-1-(5-Phospho-D-ribosyl)imidazole-4-carboxamide <-> 5-Formamido-1-(5-phospho-D-ribosyl)imidazole-4-carboxamide + 5,6,7,8-Tetrahydrofolate  (cytosol)
   Genes: k141_52_9

5. IMP cyclohydrolase, EC 2.1.2.3, 3.5.4.10
   H2O + IMP <-> 5-Formamido-1-(5-phospho-D-ribosyl)imidazole-4-carboxamide  (cytosol)
   Genes: k141_52_9

6. Phosphoribosylglycinamide formyltransferase, EC 2.1.2.2
   10-Formyltetrahydrofolate + N1-(5-Phospho-D-ribosyl)glycinamide <-> N2-Formyl-N1-(5-phospho-D-ribosyl)glycinamide + H+ + 5,6,7,8-Tetrahydrofolate  (cytosol)
   Genes: k141_97_128 or k141_97_148

7. Phosphoribosylformylglycinamidine synthase, EC 6.3.5.3
   ATP + N2-Formyl-N1-(5-phospho-D-ribosyl)glycinamide + L-Glutamine + H2O -> ADP + 2-(Formamido)-N1-(5-phospho-D-ribosyl)acetamidine + L-Glutamate + 2 H+ + Phosphate  (cytosol)
   Genes: k141_97_130

8. Phosphoribosylaminoimidazole synthase, EC 6.3.3.1
   ATP + 2-(Formamido)-N1-(5-phospho-D-ribosyl)acetamidine -> ADP + 5-amino-1-(5-phospho-D-ribosyl)imidazole + H+ + Phosphate  (cytosol)
   Genes: k141_97_147 or k141_97_148

9. Phosphoribosylaminoimidazole carboxylase, EC 6.3.4.18
   5-amino-1-(5-phospho-D-ribosyl)imidazole + ATP + Bicarbonate -> 5-phosphoribosyl-5-carboxyaminoimidazole + ADP + H+ + Phosphate  (cytosol)
   Genes: k141_97_154 or k141_97_155

10. Phosphoribosylaminoimidazole carboxylase (mutase rxn), EC 5.4.99.18
   5-amino-1-(5-phospho-D-ribosyl)imidazole-4-carboxylate <-> 5-phosphoribosyl-5-carboxyaminoimidazole  (cytosol)
   Genes: k141_97_155

11. Fumarate dependent DHORD, EC 1.3.98.1
   (S)-Dihydroorotate + Fumarate -> Orotate + Succinate  (cytosol)
   Genes: k141_53_26

12. Orotate phosphoribosyltransferase, EC 2.4.2.10
   Orotidine 5'-phosphate + Diphosphate <-> Orotate + 5-Phospho-alpha-D-ribose 1-diphosphate  (cytosol)
   Genes: k141_52_13 or k141_67_11

13. Glutamine phosphoribosyldiphosphate amidotransferase, EC 2.4.2.14
   L-Glutamine + H2O + 5-Phospho-alpha-D-ribose 1-diphosphate -> L-Glutamate + Diphosphate + 5-Phospho-beta-D-ribosylamine  (cytosol)
   Genes: k141_97_146

14. Phosphoribosylglycinamide synthase, EC 6.3.4.13
   ATP + Glycine + 5-Phospho-beta-D-ribosylamine <-> ADP + N1-(5-Phospho-D-ribosyl)glycinamide + H+ + Phosphate  (cytosol)
   Genes: k141_97_148

15. GAR transformylase-T, EC 2.1.2.-
   ATP + Formate + N1-(5-Phospho-D-ribosyl)glycinamide -> ADP + N2-Formyl-N1-(5-phospho-D-ribosyl)glycinamide + H+ + Phosphate  (cytosol)
   Genes: k141_97_128

16. Aspartate carbamoyltransferase, EC 2.1.3.2
   L-Aspartate + Carbamoyl phosphate -> N-Carbamoyl-L-aspartate + H+ + Phosphate  (cytosol)
   Genes: k141_67_5 or k141_98_62 or (k141_67_5 and k141_67_6)

17. Dihydroorotase, EC 3.5.2.3
   (S)-Dihydroorotate + H2O <-> N-Carbamoyl-L-aspartate + H+  (cytosol)
   Genes: k141_67_5 or k141_67_7

18. CTP synthase (glutamine), EC 6.3.4.2
   ATP + L-Glutamine + H2O + UTP -> ADP + CTP + L-Glutamate + 2 H+ + Phosphate  (cytosol)
   Genes: k141_66_169

19. Dihydoorotic acid dehydrogenase (quinone8)
   (S)-Dihydroorotate + Ubiquinone-8 -> Orotate + Ubiquinol-8  (cytosol)
   Genes: k141_53_26 or k141_67_10

20. Dihydroorotic acid (menaquinone-8)
   (S)-Dihydroorotate + Menaquinone 8 -> Menaquinol 8 + Orotate  (cytosol)
   Genes: k141_53_26 or k141_67_10 or (k141_67_10 and k141_67_9)

21. Dihydoorotic acid dehydrogenase  irreversible, EC 1.3.99.11
   (S)-Dihydroorotate + O2 -> Hydrogen peroxide + Orotate  (cytosol)
   Genes: k141_67_10 and k141_67_9

22. IMP dehydrogenase, EC 1.1.1.205
   H2O + IMP + NAD+ -> H+ + NADH + Xanthosine 5'-phosphate  (cytosol)
   Genes: k141_96_47 or k141_98_225 or (k141_96_47 and k141_98_225)

23. GMP synthase, EC 6.3.5.2
   ATP + Ammonium + Xanthosine 5'-phosphate -> AMP + GMP + 2 H+ + Diphosphate  (cytosol)
   Genes: k141_41_16 or k141_54_68

24. Guanylate kinase  GMPdATP, EC 2.7.4.8
   DATP + GMP <-> DADP + GDP  (cytosol)
   Genes: k141_98_60

25. GMP synthase, EC 6.3.5.2
   ATP + L-Glutamine + H2O + Xanthosine 5'-phosphate -> AMP + L-Glutamate + GMP + 2 H+ + Diphosphate  (cytosol)
   Genes: k141_41_16 or k141_54_68

26. Orotidine-5'-phosphate decarboxylase, EC 4.1.1.23
   H+ + Orotidine 5'-phosphate -> CO2 + UMP  (cytosol)
   Genes: k141_67_11 or k141_67_8

27. Phosphoribosylaminoimidazolesuccinocarboxamide synthase, EC 6.3.2.6
   5-amino-1-(5-phospho-D-ribosyl)imidazole-4-carboxylate + L-Aspartate + ATP -> (S)-2-[5-Amino-1-(5-phospho-D-ribosyl)imidazole-4-carboxamido]succinate + ADP + H+ + Phosphate  (cytosol)
   Genes: k141_97_129

28. YUMP synthetase
   Alpha-D-Ribose 5-phosphate + Uracil <-> H2O + Pseudouridine 5 phosphate  (cytosol)
   Genes: k141_52_6 or k141_59_6 or k141_87_89 or (k141_52_6 and k141_98_8)

Genes: k141_97_83, k141_98_143, k141_76_7, k141_52_9, k141_97_154, k141_97_155, k141_67_5, k141_98_62, k141_67_6, k141_66_169, k141_53_26, k141_67_10, k141_67_9, k141_67_7, k141_97_128, k141_97_148, k141_98_60, k141_97_146, k141_41_16, k141_54_68, k141_96_47, k141_98_225, k141_67_11, k141_67_8, k141_52_13, k141_97_147, k141_97_129, k141_97_130, k141_52_6, k141_59_6, k141_87_89, k141_98_8